One subsystem of . (ModelSEED/MicrobiomeNotebooks), a genome-scale metabolic model of Ruminococcus bromii: 7 reactions and 7 genes.
The model file names no subsystems; reactions are grouped by the subsystem or pathway that their identifiers have in BiGG, VMH, KEGG or MetaCyc, so a group may be only a fragment of its pathway.

1. ATP:4-amino-5-hydroxymethyl-2-methylpyrimidine 5-phosphotransferase, EC 2.7.1.49
   ATP + Toxopyrimidine => ADP + H+ + 4-Amino-5-phosphomethyl-2-methylpyrimidine  (cytosol)
   Genes: GDHELL_08155

2. ATP:4-amino-2-methyl-5-phosphomethylpyrimidine phosphotransferase, EC 2.7.4.7
   ATP + H+ + 4-Amino-5-phosphomethyl-2-methylpyrimidine => ADP + 4-Amino-2-methyl-5-diphosphomethylpyrimidine  (cytosol)
   Genes: GDHELL_08155

3. 2-methyl-4-amino-5-hydroxymethylpyrimidine-diphosphate:4-methyl-5-(2-phosphoethyl)-thiazole 2-methyl-4-aminopyridine-5-methenyltransferase, EC 2.5.1.3
   4-Methyl-5--2-phosphoethyl-thiazole + 4-Amino-2-methyl-5-diphosphomethylpyrimidine => PPi + Thiamine phosphate  (cytosol)
   Genes: GDHELL_08165

4. thiamine-phosphate diphosphorylase, EC 2.5.1.3
   2 H+ + 4-Amino-2-methyl-5-diphosphomethylpyrimidine + 2-(2-Carboxy-4-methylthiazol-5-yl)ethyl phosphate => CO2 + PPi + Thiamine phosphate  (cytosol)
   Genes: GDHELL_08165

5. ATP:thiamine diphosphotransferase, EC 2.7.6.2
   ATP + Thiamin => AMP + TPP + H+  (cytosol)
   Genes: GDHELL_00495 or GDHELL_00495

6. 1-Deoxy-D-xylulose-5-phosphate pyruvate-lyase (carboxylating), EC 2.2.1.7
   Pyruvate + H+ + Glyceraldehyde3-phosphate => CO2 + 1-deoxy-D-xylulose5-phosphate  (cytosol)
   Genes: GDHELL_00130 or GDHELL_02685 or GDHELL_04675

7. ATP:4-methyl-5-(2-hydroxyethyl)-thiazole 2-phosphotransferase, EC 2.7.1.50
   ATP + 4-Methyl-5--2-hydroxyethyl-thiazole => ADP + H+ + 4-Methyl-5--2-phosphoethyl-thiazole  (cytosol)
   Genes: GDHELL_08170

Genes: GDHELL_08165, GDHELL_08155, GDHELL_00495, GDHELL_00130, GDHELL_02685, GDHELL_04675, GDHELL_08170

Subsystem: Thiamine metabolism